One subsystem of AGORA2 Lachnobacterium bovis C6A12, a genome-scale metabolic model of Lachnobacterium bovis C6A12, version 2.01: 12 reactions and 12 genes.
Reactions are grouped by the subsystem they have in other AGORA2 strains.

1. 1,4-beta-D-Glucan glucohydrolase, EC 3.2.1.21
   cellobiose + H2O → 2 D-glucose  (cytoplasm)
   Genes: T535_RS12800

2. beta-glucosidase (methyl-alpha-D-glucoside), EC 3.2.1.21
   H2O + alpha-Methyl-D-glucoside ⇌ D-glucose + methanol  (cytoplasm)
   Genes: T535_RS12800

3. beta-glucosidase, EC 3.2.1.21
   H2O + beta-Methylglucoside ⇌ D-glucose + methanol  (cytoplasm)
   Genes: T535_RS12800

4. beta-fructofuranosidase, EC 3.2.1.26
   H2O + Sucrose 6-phosphate → D-Fructose + D-Glucose 6-phosphate  (cytoplasm)
   Genes: T535_RS13220 or T535_RS0104375 or T535_RS0100680

5. glycogen synthase (ADPGlc), EC 2.4.1.21
   ADP alpha-D-glucoside(2-) → ADP + Glycogen + H+  (cytoplasm)
   Genes: T535_RS0103060 or T535_RS0102365

6. glycogen phosphorylase
   Glycogen + phosphate → D-Glucose 1-phosphate  (cytoplasm)
   Genes: T535_RS0110060 or T535_RS0109890

7. maltose-6-phosphate hydrolase, EC 3.2.1.122
   H2O + Maltose 6-phosphate → D-Glucose 6-phosphate + D-glucose  (cytoplasm)

8. maltose trehalose isomerase, EC 5.4.99.16
   Trehalose ⇌ Maltose  (cytoplasm)
   Genes: T535_RS0107150

9. Amylomaltase (maltotriose), EC 2.4.1.25
   Maltose + maltotriose → D-glucose + Maltotetraose  (cytoplasm)
   Genes: T535_RS0102610 or T535_RS0101440 or T535_RS0104385

10. Amylomaltase (maltotetraose), EC 2.4.1.25
   Maltose + Maltotetraose → D-glucose + maltopentaose  (cytoplasm)
   Genes: T535_RS0102610 or T535_RS0101440 or T535_RS0104385

11. Amylomaltase (maltopentaose), EC 2.4.1.25
   Maltose + maltopentaose → D-glucose + Maltohexaose  (cytoplasm)
   Genes: T535_RS0102610 or T535_RS0101440 or T535_RS0104385

12. Amylomaltase (maltohexaose), EC 2.4.1.25
   Maltose + Maltohexaose → D-glucose + maltoheptaose  (cytoplasm)
   Genes: T535_RS0104385 or T535_RS0102610 or T535_RS0101440

Genes: T535_RS0102610, T535_RS0101440, T535_RS0104385, T535_RS12800, T535_RS13220, T535_RS0104375, T535_RS0100680, T535_RS0110060, T535_RS0109890, T535_RS0103060, T535_RS0102365, T535_RS0107150

Subsystem: Starch and sucrose metabolism